One subsystem of Path2Models BMID000000142806, a genome-scale metabolic model of Sinorhizobium meliloti 2011: 32 reactions and 24 genes.
The model assigns no subsystems; reactions are grouped by the KEGG pathway of their KEGG reaction, so a group may be only a fragment of its pathway. Arrows are two-way because the pipeline did not curate directions.

1. L-serine hydro-lyase [adding 1-C-(indol-3-yl)glycerol 3-phosphate; L-tryptophan and glyceraldehyde-3-phosphate-forming], EC 4.2.1.20
   H2O + D-glyceraldehyde 3-phosphate + L-tryptophan zwitterion <-> L-serine + (1S,2R)-1-C-(indol-3-yl)glycerol 3-phosphate(2-)  (intracellular)
   Genes: SM2011_c02765 or SM2011_c02766

2. (1S,2R)-1-C-(indol-3-yl)glycerol 3-phosphate D-glyceraldehyde-3-phosphate-lyase, EC 4.1.2.8, 4.2.1.20
   indole + D-glyceraldehyde 3-phosphate <-> (1S,2R)-1-C-(indol-3-yl)glycerol 3-phosphate(2-)  (intracellular)
   Genes: SM2011_c02765

3. 1-(2-Carboxyphenylamino)-1-deoxy-D-ribulose-5-phosphate carboxy-lyase(cyclizing), EC 4.1.1.48
   H(+) + 1-(2-carboxylatophenylamino)-1-deoxy-D-ribulose 5-phosphate(3-) <-> CO(2) + H2O + (1S,2R)-1-C-(indol-3-yl)glycerol 3-phosphate(2-)  (intracellular)
   Genes: SM2011_c00236

4. prephenate hydro-lyase (decarboxylating; phenylpyruvate-forming), EC 1.3.1.12, 4.2.1.51, 4.2.1.91
   H(+) + prephenate <-> CO(2) + H2O + keto-phenylpyruvate  (intracellular)
   Genes: SM2011_c02899

5. L-arogenate hydro-lyase (decarboxylating; L-phenylalanine-forming), EC 4.2.1.51, 4.2.1.91
   H(+) + L-arogenate(1-) <-> CO(2) + H2O + L-phenylalanine  (intracellular)
   Genes: SM2011_c02899

6. Prephenate:NAD+ oxidoreductase(decarboxylating), EC 1.3.1.12, 1.3.1.43, 1.3.1.52
   prephenate + NAD(+) <-> NADH(2-) + CO(2) + 3-(4-hydroxyphenyl)pyruvate  (intracellular)
   Genes: SM2011_c00711

7. L-tyrosine:2-oxoglutarate aminotransferase, EC 2.6.1.1, 2.6.1.5, 2.6.1.57, 2.6.1.9
   2-oxoglutarate + L-tyrosine zwitterion <-> 3-(4-hydroxyphenyl)pyruvate + L-glutamate  (intracellular)
   Genes: SM2011_c01578 or SM2011_c04386 or SM2011_a0387 or SM2011_c00710 or SM2011_c02393 or SM2011_c03885 or SM2011_c00387

8. Prephenate:NADP+ oxidoreductase(decarboxylating), EC 1.3.1.13, 1.3.1.43
   CO(2) + 3-(4-hydroxyphenyl)pyruvate + NADPH <-> NADP(+) + prephenate  (intracellular)
   Genes: SM2011_c00711

9. Shikimate:NADP+ 3-oxidoreductase, EC 1.1.1.25, 1.1.1.282
   H(+) + NADPH + 3-Dehydroshikimate <-> NADP(+) + shikimate  (intracellular)
   Genes: SM2011_b20037 or SM2011_c02791

10. L-arogenate:NADP+ oxidoreductase, EC 1.3.1.43, 1.3.1.78, 1.3.1.79
   CO(2) + NADPH + L-tyrosine zwitterion <-> NADP(+) + L-arogenate(1-)  (intracellular)
   Genes: SM2011_c00711

11. L-arogenate:2-oxoglutarate aminotransferase, EC 2.6.1.57, 2.6.1.78
   oxaloacetate + L-arogenate(1-) <-> L-aspartate(1-) + prephenate  (intracellular)
   Genes: SM2011_c00387

12. Chorismate pyruvatemutase, EC 5.4.99.5
   chorismate(2-) <-> prephenate  (intracellular)
   Genes: SM2011_c03858

13. L-arogenate:NAD+ oxidoreductase, EC 1.3.1.43, 1.3.1.79
   NADH(2-) + CO(2) + L-tyrosine zwitterion <-> L-arogenate(1-) + NAD(+)  (intracellular)
   Genes: SM2011_c00711

14. L-phenylalanine:NAD+ oxidoreductase (deaminating), EC 1.4.1.20, 1.4.1.9
   H2O + NAD(+) + L-phenylalanine <-> H(+) + NADH(2-) + NH4(+) + keto-phenylpyruvate  (intracellular)
   Genes: SM2011_a0387 or SM2011_c00387 or SM2011_c00710 or SM2011_c01578 or SM2011_c02393 or SM2011_c03885 or SM2011_c04386

15. shikimate:NAD+ 3-oxidoreductase, EC 1.1.1.-, 1.1.1.25, 1.1.1.282
   H(+) + NADH(2-) + 3-Dehydroshikimate <-> shikimate + NAD(+)  (intracellular)
   Genes: SM2011_b20037 or SM2011_c02791

16. ATP:shikimate 3-phosphotransferase, EC 2.7.1.71
   H(+) + 3-phosphoshikimate + ADP <-> ATP + shikimate  (intracellular)
   Genes: SM2011_c00695

17. Shikimate:pyrroloquinoline-quinone 3-oxidoreductase, EC 1.1.5.8, 1.1.99.25
   3-Dehydroshikimate + pyrroloquinoline quinol(3-) <-> pyrroloquinoline quinone + shikimate  (intracellular)
   Genes: SM2011_b20037 or SM2011_c02791

18. chorismate pyruvate-lyase (amino-accepting; anthranilate-forming), EC 4.1.3.27
   H(+) + anthranilate + H2O + pyruvate <-> NH4(+) + chorismate(2-)  (intracellular)
   Genes: SM2011_c02725

19. 5-O-(1-Carboxyvinyl)-3-phosphoshikimate phosphate-lyase (chorismate-forming), EC 4.2.3.5
   chorismate(2-) + phosphate <-> 5-O-(1-carboxylatovinyl)-3-phosphonatoshikimate  (intracellular)
   Genes: SM2011_c00007

20. Phosphoenolpyruvate:3-phosphoshikimate 5-O-(1-carboxyvinyl)-transferase, EC 2.5.1.19
   3-phosphoshikimate + phosphoenolpyruvate <-> 5-O-(1-carboxylatovinyl)-3-phosphonatoshikimate + phosphate  (intracellular)
   Genes: SM2011_c00333

21. Chorismate pyruvate-lyase (amino-accepting), EC 4.1.3.27
   H(+) + anthranilate + pyruvate + L-glutamate <-> chorismate(2-) + L-glutamine zwitterion  (intracellular)
   Genes: SM2011_c02725

22. L-Phenylalanine:oxygen oxidoreductase (deaminating), EC 1.4.3.2
   H2O + dioxygen + L-phenylalanine <-> NH4(+) + keto-phenylpyruvate + hydrogen peroxide  (intracellular)
   Genes: SM2011_a0387 or SM2011_c00387 or SM2011_c00710 or SM2011_c01578 or SM2011_c02393 or SM2011_c03885 or SM2011_c04386

23. L-Tyrosine:oxygen oxidoreductase (deaminating), EC 1.4.3.2
   H(+) + H2O + dioxygen + L-tyrosine zwitterion <-> H(+) + NH4(+) + 3-(4-hydroxyphenyl)pyruvate + hydrogen peroxide  (intracellular)
   Genes: SM2011_a0387 or SM2011_c00387 or SM2011_c00710 or SM2011_c01578 or SM2011_c02393 or SM2011_c03885 or SM2011_c04386

24. L-tyrosine:pyruvate aminotransferase, EC 2.6.1.58
   pyruvate + L-tyrosine zwitterion <-> 3-(4-hydroxyphenyl)pyruvate + L-alanine zwitterion  (intracellular)
   Genes: SM2011_a0387 or SM2011_c00387 or SM2011_c00710 or SM2011_c01578 or SM2011_c02393 or SM2011_c03885 or SM2011_c04386

25. L-phenylalanine:pyruvate aminotransferase, EC 2.6.1.58
   pyruvate + L-phenylalanine <-> keto-phenylpyruvate + L-alanine zwitterion  (intracellular)
   Genes: SM2011_a0387 or SM2011_c00387 or SM2011_c00710 or SM2011_c01578 or SM2011_c02393 or SM2011_c03885 or SM2011_c04386

26. L-Phenylalanine:2-oxoglutarate aminotransferase, EC 2.6.1.1, 2.6.1.24, 2.6.1.42, 2.6.1.5, 2.6.1.57, 2.6.1.58, 2.6.1.60, 2.6.1.7, 2.6.1.9
   2-oxoglutarate + L-phenylalanine <-> keto-phenylpyruvate + L-glutamate  (intracellular)
   Genes: SM2011_c00387 or SM2011_a0387 or SM2011_c00710 or SM2011_c02393 or SM2011_c03885 or SM2011_c01578 or SM2011_c04386

27. L-serine hydro-lyase (adding indole; L-tryptophan-forming), EC 4.2.1.122, 4.2.1.20
   H2O + L-tryptophan zwitterion <-> indole + L-serine  (intracellular)
   Genes: SM2011_c02766 or SM2011_c02765

28. Phosphoenolpyruvate:D-erythrose-4-phosphate C-(1-carboxyvinyl)transferase (phosphate hydrolysing, 2-carboxy-2-oxoethyl-forming), EC 2.5.1.54, 4.1.2.15
   H2O + D-erythrose 4-phosphate(2-) + phosphoenolpyruvate <-> 7-phospho-2-dehydro-3-deoxy-D-arabino-heptonate + phosphate  (intracellular)
   Genes: SM2011_c00155

29. 2-Dehydro-3-deoxy-D-arabino-heptonate 7-phosphate phosphate-lyase (cyclyzing), EC 4.2.3.4, 4.6.1.3
   (-)-3-dehydroquinate + phosphate <-> 7-phospho-2-dehydro-3-deoxy-D-arabino-heptonate  (intracellular)
   Genes: SM2011_c00696

30. N-(5-Phospho-D-ribosyl)anthranilate:pyrophosphate phosphoribosyl-transferase, EC 2.4.2.18
   anthranilate + 5-phosphoribosyl diphosphate <-> diphosphate(3-) + N-(5-phosphonato-beta-D-ribosyl)anthranilate  (intracellular)
   Genes: SM2011_c00235

31. N-(5-Phospho-beta-D-ribosyl)anthranilate ketol-isomerase, EC 5.3.1.24
   N-(5-phosphonato-beta-D-ribosyl)anthranilate <-> 1-(2-carboxylatophenylamino)-1-deoxy-D-ribulose 5-phosphate(3-)  (intracellular)
   Genes: SM2011_c02767

32. 3-Dehydroquinate hydro-lyase, EC 4.2.1.10
   H2O + 3-Dehydroshikimate <-> (-)-3-dehydroquinate  (intracellular)
   Genes: SM2011_c01343

Subsystem: Phenylalanine, tyrosine and tryptophan biosynthesis